Nicotinate and nicotinamide metabolism in Limosilactobacillus reuteri
Subsystem of Lactobacillus reuteri strain LTH2584 (Tjmoutinho/Lactobacillus), a genome-scale metabolic model of Limosilactobacillus reuteri. It holds 13 reactions and 14 genes.
The model file names no subsystems; reactions are grouped by the subsystem or pathway that their identifiers have in BiGG, VMH, KEGG or MetaCyc, so a group may be only a fragment of its pathway.

1. ATP:NAD+ 2'-phosphotransferase (rxn00077_c), EC 2.7.1.23
   ATP + NAD <-> NADP + ADP + H+  (cytosol)
   Genes: 1598__SBML_DOTZSBML_DOT__peg_._87 or 1598__SBML_DOTZSBML_DOT__peg_._88

2. Nicotinate D-ribonucleotide phosphohydrolase (rxn02400_c), EC 3.1.3.5
   H2O + Nicotinate ribonucleotide -> Phosphate + Nicotinate D-ribonucleoside  (cytosol)
   Genes: 1598__SBML_DOTZSBML_DOT__peg_._1335

3. Nicotinate D-ribonucleoside:orthophosphate ribosyltransferase (rxn01647_c), EC 2.4.2.1
   Phosphate + Nicotinate D-ribonucleoside <-> H+ + Niacin + Ribose 1-phosphate  (cytosol)
   Genes: 1598__SBML_DOTZSBML_DOT__peg_._135

4. Nicotinate D-ribonucleotide:diphosphate phosphoribosyltransferase (rxn01265_c), EC 2.4.2.11
   PPi + Nicotinate ribonucleotide <-> PRPP + Niacin  (cytosol)
   Genes: 1598__SBML_DOTZSBML_DOT__peg_._1782 or 1598__SBML_DOTZSBML_DOT__peg_._912

5. Nicotinate-nucleotide:pyrophosphate phosphoribosyltransferase (carboxylating) (rxn02402_c), EC 2.4.2.19
   H+ + PRPP + Quinolinate -> CO2 + PPi + Nicotinate ribonucleotide  (cytosol)
   Genes: 1598__SBML_DOTZSBML_DOT__peg_._925

6. ATP:nicotinamide-nucleotide adenylyltransferase (rxn02155_c), EC 2.7.7.1, 2.7.7.18
   ATP + Nicotinate ribonucleotide <-> PPi + Deamido-NAD  (cytosol)
   Genes: 1598__SBML_DOTZSBML_DOT__peg_._1500 or 1598__SBML_DOTZSBML_DOT__peg_._1500

7. deamido-NAD+:ammonia ligase (AMP-forming) (rxn00138_c), EC 6.3.1.5, 6.3.5.1
   ATP + NH3 + Deamido-NAD -> NAD + PPi + AMP + 2 H+  (cytosol)
   Genes: 1598__SBML_DOTZSBML_DOT__peg_._1783

8. nicotinamide-D-ribonucleotide:diphosphate phospho-alpha-D-ribosyltransferase (rxn00941_c), EC 2.4.2.12
   PPi + Nicotinamide ribonucleotide <-> PRPP + Nicotinamide  (cytosol)
   Genes: 1598__SBML_DOTZSBML_DOT__peg_._486

9. Nicotinamide amidohydrolase (rxn00938_c), EC 3.5.1.19, 3.5.1.4
   H2O + Nicotinamide -> NH3 + Niacin  (cytosol)
   Genes: 1598__SBML_DOTZSBML_DOT__peg_._911

10. N-Ribosylnicotinamide:orthophosphate ribosyltransferase (rxn01646_c), EC 2.4.2.1
   Phosphate + N-Ribosylnicotinamide <-> H+ + Nicotinamide + Ribose 1-phosphate  (cytosol)
   Genes: 1598__SBML_DOTZSBML_DOT__peg_._135 or (1598__SBML_DOTZSBML_DOT__peg_._1213 or 1598__SBML_DOTZSBML_DOT__peg_._1214)

11. Nicotinamide ribonucleotide phosphohydrolase (rxn01670_c), EC 3.1.3.5
   H2O + Nicotinamide ribonucleotide -> Phosphate + N-Ribosylnicotinamide  (cytosol)
   Genes: 1598__SBML_DOTZSBML_DOT__peg_._1335

12. ATP:N-ribosylnicotinamide 5'-phosphotransferase (rxn01671_c), EC 2.7.1.22
   ATP + N-Ribosylnicotinamide <-> ADP + H+ + Nicotinamide ribonucleotide  (cytosol)
   Genes: 1598__SBML_DOTZSBML_DOT__peg_._322

13. ATP:nicotinamide-nucleotide adenylyltransferase (rxn00105_c), EC 2.7.7.1, 2.7.7.18
   ATP + Nicotinamide ribonucleotide <-> NAD + PPi  (cytosol)
   Genes: 1598__SBML_DOTZSBML_DOT__peg_._1500

Genes: 1598__SBML_DOTZSBML_DOT__peg_._1335, 1598__SBML_DOTZSBML_DOT__peg_._925, 1598__SBML_DOTZSBML_DOT__peg_._486, 1598__SBML_DOTZSBML_DOT__peg_._911, 1598__SBML_DOTZSBML_DOT__peg_._1500, 1598__SBML_DOTZSBML_DOT__peg_._135, 1598__SBML_DOTZSBML_DOT__peg_._1213, 1598__SBML_DOTZSBML_DOT__peg_._1214, 1598__SBML_DOTZSBML_DOT__peg_._1782, 1598__SBML_DOTZSBML_DOT__peg_._912, 1598__SBML_DOTZSBML_DOT__peg_._322, 1598__SBML_DOTZSBML_DOT__peg_._87, 1598__SBML_DOTZSBML_DOT__peg_._88, 1598__SBML_DOTZSBML_DOT__peg_._1783